Pathway: Toluene degradation - Streptomyces sp. CCM_MD2014
KEGG pathway strd00623
Organism: Streptomyces sp. CCM_MD2014 (Prokaryotes > Bacteria > Actinomycetota > Streptomyces)
Projected from a reference pathway through KEGG orthologs, so not all of it need apply to this organism.
Class: Metabolism > Xenobiotics biodegradation and metabolism

[Toluene degradation, toluene => benzoate (module M00538, partly present)]
1) Toluene => Benzyl alcohol. Reaction R02550. No gene is listed for this step.
2) Benzyl alcohol => Benzaldehyde. Benzyl alcohol + NAD+ <=> Benzaldehyde + NADH + H+ (R01763, EC 1.1.1.90). Catalysed by aryl-alcohol dehydrogenase: NI25_06185.
3) Benzaldehyde => Benzoate. Benzaldehyde + NAD+ + H2O <=> Benzoate + NADH + H+ (R01419, EC 1.2.1.28). Catalysed by benzaldehyde dehydrogenase (NAD): NI25_35465.

[Further reactions]
  3-Hydroxybenzaldehyde => 3-Hydroxybenzoate. 3-Hydroxybenzaldehyde + NAD+ + H2O <=> 3-Hydroxybenzoate + NADH + H+ (R07667, EC 1.2.1.28). Catalysed by benzaldehyde dehydrogenase (NAD): NI25_35465.
  4-Cresol => 4-Hydroxybenzaldehyde. 4-Cresol + 4 Oxidized azurin + H2O <=> 4-Hydroxybenzaldehyde + 4 Reduced azurin + 4 H+ (R02675, EC 1.17.9.1). Catalysed by 4-cresol dehydrogenase (hydroxylating) flavoprotein subunit: NI25_07845.
  4-Hydroxybenzaldehyde => 4-Hydroxybenzoate. 4-Hydroxybenzaldehyde + NAD+ + H2O <=> 4-Hydroxybenzoate + NADH + H+ (R01293, EC 1.2.1.28). Catalysed by benzaldehyde dehydrogenase (NAD): NI25_35465.
  3-Chloro-2-methyldienelactone => 3-Chloro-2-methylmaleylacetate. 3-Chloro-2-methyldienelactone + H2O <=> 3-Chloro-2-methylmaleylacetate (R09220, EC 3.1.1.45). Catalysed by carboxymethylenebutenolidase: NI25_35105.
  2-Chloro-5-methyl-cis-dienelactone => 2-Chloro-5-methylmaleylacetate. 2-Chloro-5-methyl-cis-dienelactone + H2O <=> 2-Chloro-5-methylmaleylacetate (R09222, EC 3.1.1.45). Catalysed by carboxymethylenebutenolidase: NI25_35105.
  2,4-Dimethylphenol => 4-Hydroxy-3-methylbenzaldehyde. 2,4-Dimethylphenol + 4 Oxidized azurin + H2O <=> 4-Hydroxy-3-methylbenzaldehyde + 4 Reduced azurin + 4 H+ (R11194, EC 1.17.9.1). Catalysed by 4-cresol dehydrogenase (hydroxylating) flavoprotein subunit: NI25_07845.
